Path2Models BMID000000141057: Folate biosynthesis
Organism: Clostridium saccharolyticum (strain ATCC 35040 / DSM 2544 / NRCC 2533 / WM1)
14 reactions and 9 genes.
The model assigns no subsystems; reactions are grouped by the KEGG pathway of their KEGG reaction, so a group may be only a fragment of its pathway. Arrows are two-way because the pipeline did not curate directions.

1. dihydrofolate:NAD+ oxidoreductase (MNXR14999_i), EC 1.5.1.3
   H(+) + NADH(2-) + folate <-> dihydrofolate(2-) + NAD(+)  (intracellular)
   Genes: Closa_2935

2. 5,6,7,8-tetrahydrofolate:NAD+ oxidoreductase (MNXR14705_i), EC 1.5.1.3
   H(+) + NADH(2-) + dihydrofolate(2-) <-> (6S)-5,6,7,8-tetrahydrofolate + NAD(+)  (intracellular)
   Genes: Closa_2935

3. 5,6,7,8-tetrahydrofolate:NAD+ oxidoreductase (MNXR14706_i), EC 1.5.1.3
   2 H(+) + 2 NADH(2-) + folate <-> (6S)-5,6,7,8-tetrahydrofolate + 2 NAD(+)  (intracellular)
   Genes: Closa_2935

4. 5,6,7,8-tetrahydrofolate:NADP+ oxidoreductase (MNXR1561_i), EC 1.5.1.3
   H(+) + dihydrofolate(2-) + NADPH <-> NADP(+) + (6S)-5,6,7,8-tetrahydrofolate  (intracellular)
   Genes: Closa_2935 or MetaCyc_GHTP_4025_MONOMER

5. dihydrofolate:NADP+ oxidoreductase (MNXR2269_i), EC 1.5.1.3
   H(+) + NADPH + folate <-> dihydrofolate(2-) + NADP(+)  (intracellular)
   Genes: Closa_2935

6. 7,8-dihydropteroate:L-glutamate ligase (ADP-forming) (MNXR32670_i), EC 6.3.2.12, 6.3.2.17
   H(+) + dihydrofolate(2-) + ADP + phosphate <-> ATP + L-glutamate + 7,8-dihydropteroate  (intracellular)
   Genes: Closa_1140 or Closa_1556 or MetaCyc_GHTP_1186_MONOMER

7. 2-amino-4-hydroxy-6-hydroxymethyl-7,8-dihydropteridine-diphosphate:4-aminobenzoate 2-amino-4-hydroxydihydropteridine-6-methenyltransferase (MNXR55231_i), EC 2.5.1.15
   2-Amino-4-hydroxy-6-hydroxymethyl-7,8-dihydropteridine diphosphate + 4-aminobenzoate <-> diphosphate(3-) + 7,8-dihydropteroate  (intracellular)

8. GTP 8,9-lyase (cyclic pyranopterin monophosphate-forming) (MNXR61132_i), EC 4.1.99.18
   H2O + GTP <-> diphosphate(3-) + cyclic pyranopterin monophosphate hydrate  (intracellular)
   Genes: Closa_1041 or Closa_1042

9. Tetrahydrofolyl-[Glu](n):L-glutamate gamma-ligase (ADP-forming) (MNXR36005_i), EC 6.3.2.17
   Tetrahydrofolyl-[Glu](n) + ATP + L-glutamate <-> Tetrahydrofolyl-[Glu](n) + ADP + phosphate  (intracellular)
   Genes: Closa_1140 or Closa_1556

10. Tetrahydrofolate:L-glutamate gamma-ligase (ADP-forming) (MNXR55940_i), EC 6.3.2.17
   ATP + (6S)-5,6,7,8-tetrahydrofolate + L-glutamate <-> a tetrahydrofolate-glutamate + ADP + phosphate  (intracellular)
   Genes: Closa_1140 or Closa_1556

11. chorismate:L-glutamine aminotransferase (MNXR30623_i), EC 2.6.1.85
   chorismate(2-) + L-glutamine zwitterion <-> 4-amino-4-deoxychorismate(1-) + L-glutamate  (intracellular)
   Genes: MetaCyc_GHTP_3700_MONOMER

12. 4-amino-4-deoxychorismate pyruvate-lyase (MNXR467_i), EC 4.1.3.38
   H(+) + pyruvate + 4-aminobenzoate <-> 4-amino-4-deoxychorismate(1-)  (intracellular)
   Genes: MetaCyc_GHTP_943_MONOMER

13. 5,6,7,8-tetrahydrofolate:NADP+ oxidoreductase (MNXR14707_i), EC 1.5.1.3
   2 H(+) + 2 NADPH + folate <-> 2 NADP(+) + (6S)-5,6,7,8-tetrahydrofolate  (intracellular)
   Genes: Closa_2935

14. 7-aminomethyl-7-carbaguanine:NADP+ oxidoreductase (MNXR8748_i), EC 1.7.1.13
   3 H(+) + 7-cyano-7-deazaguanine + 2 NADPH <-> 7-ammoniomethyl-7-deazaguanine + 2 NADP(+)  (intracellular)